One subsystem of AGORA2 Arcobacter butzleri RM4018, a genome-scale metabolic model of Arcobacter butzleri RM4018, version 2.01: 11 reactions and 12 genes.

1. 2-Hydroxybutyrate:NAD+ Oxidoreductase, EC 1.1.1.27
   2-Hydroxybutyrate + NAD+ <-> 2-Oxobutanoate + H+ + NADH  (cytosol)
   Genes: g.1095.peg.1364
   Rhea 36374; KEGG R01000; MetaNetX MNXR94796

2. Acetoacetyl Coenzyme A:Acetate Coa-Transferase, EC 6.2.1.16
   Acetoacetate + ATP + CoA -> Acetoacetyl-CoA + AMP + Diphosphate  (cytosol)
   Genes: g.1095.peg.963 and unknown gene
   Rhea 16120; KEGG R01357; MetaNetX MNXR95136

3. 2-Methylisocitrate Dehydratase, EC 4.2.1.99
   (Z)-but-2-ene-1,2,3-tricarboxylate + H2O <-> (2S,3R)-3-hydroxybutane-1,2,3-tricarboxylate  (cytosol)
   Genes: g.1095.peg.624
   MetaNetX MNXR3548

4. methylisocitrate lyase, EC 4.1.3.30
   (2S,3R)-3-hydroxybutane-1,2,3-tricarboxylate <-> Pyruvate + Succinate  (cytosol)
   Genes: g.1095.peg.1665
   MetaNetX MNXR3442

5. Malonyl CoA pyruvate carboxytransferase
   Malonyl-CoA + Pyruvate <-> Acetyl-CoA + Oxaloacetate  (cytosol)
   Genes: g.1095.peg.1743
   MetaNetX MNXR14578

6. 2-Methylcitrate Synthase, EC 2.3.3.5
   H2O + Oxaloacetate + Propanoyl-CoA -> 2-methylcitrate(3-) + CoA + H+  (cytosol)
   Genes: g.1095.peg.1976
   Rhea 23783; KEGG R00931; MetaNetX MNXR101417

7. S 2 Methyl 3 oxopropanoyl CoA pyruvate carboxyltransferase
   (S)-methylmalonyl-CoA(5-) + Pyruvate <-> Oxaloacetate + Propanoyl-CoA  (cytosol)
   Genes: g.1095.peg.1743
   MetaNetX MNXR84576

8. Phosphate acetyltransferase, EC 2.3.1.8
   phosphate + Propanoyl-CoA -> CoA + Propanoyl phosphate  (cytosol)
   Genes: g.1095.peg.1317
   MetaNetX MNXR4501

9. Propionate kinase, EC 2.7.2.1
   ADP + Propanoyl phosphate <-> ATP + Propionate  (cytosol)
   Genes: g.1095.peg.1726 or g.1095.peg.1779 or g.1095.peg.1191
   MetaNetX MNXR4375

10. Acetate Coenzyme A Ligase (ADP-Forming), EC 6.2.1.13
   ATP + CoA + Propionate -> ADP + phosphate + Propanoyl-CoA  (cytosol)
   Genes: g.1095.peg.96 and unknown gene
   MetaNetX MNXR95221

11. 3-Oxopropanoate:NADP+ oxidoreductase (decarboxylating, CoA-acetylating)
   CoA + 3-oxopropanoate + NADP+ <-> H+ + Malonyl-CoA + NADPH  (cytosol)
   Genes: g.1095.peg.701
   MetaNetX MNXR8994

Genes: g.1095.peg.1364, g.1095.peg.963, g.1095.peg.96, g.1095.peg.1743, g.1095.peg.1665, g.1095.peg.1976, g.1095.peg.624, g.1095.peg.701, g.1095.peg.1726, g.1095.peg.1779, g.1095.peg.1191, g.1095.peg.1317

Subsystem: Propanoate metabolism